One subsystem of Cecum.out.p_ctg.gfa.seq.fa.len.linear.fa.bin.684 (ParkinsonLab/ChickenGIT_modeling), a genome-scale metabolic model of an organism or community that the file does not name: 23 reactions and 1 gene.

reaction | equation | compartment | EC | gene rule | PMID
2,5-dioxopentanoate:NADP+ 5-oxidoreductase | H2O + NADP + 2,5-Dioxopentanoate <=> 2 H+ + NADPH + 2-Oxoglutarate | cytosol | 1.2.1.26 | sequence_2_65642_64101 | -
Acetaldehyde:NAD+ oxidoreductase | H2O + NAD + Acetaldehyde => 2 H+ + NADH + Acetate | cytosol | 1.2.1.5 | sequence_2_65642_64101 | -
3-aminopropanal:NAD+ oxidoreductase | 2 H+ + NADH + beta-Alanine <=> H2O + NAD + 3-Aminopropanal | cytosol | 1.2.1.5 | sequence_2_65642_64101 | -
D-Glyceraldehyde:NAD+ oxidoreductase | H2O + NAD + D-Glyceraldehyde => 2 H+ + NADH + Glycerate | cytosol | 1.2.1.3, 1.1.1.70 | sequence_2_65642_64101 | -
4-Aminobutyraldehyde:NAD+ oxidoreductase | H2O + NADP + 4-Aminobutanal => 2 H+ + NADPH + GABA | cytosol | 1.2.1.3, 1.1.1.70 | sequence_2_65642_64101 | -
4-aminobutanal:NAD+ 1-oxidoreductase | H2O + NAD + 4-Aminobutanal => 2 H+ + NADH + GABA | cytosol | 1.2.1.3, 1.1.1.70 | sequence_2_65642_64101 | -
Indole-3-acetaldehyde:NAD+ oxidoreductase | H2O + NAD + Indoleacetaldehyde <=> 2 H+ + NADH + Indoleacetate | cytosol | 1.2.1.3, 1.1.1.70 | sequence_2_65642_64101 | -
2-Propyn-1-al:NAD+ oxidoreductase | H2O + NAD + 2-Propyn-1-al <=> 2 H+ + NADH + Propynoate | cytosol | 1.2.1.3, 1.1.1.70 | sequence_2_65642_64101 | -
D-Glucuronolactone:NAD+ oxidoreductase | 2 H2O + NAD + Glucurone => 3 H+ + NADH + D-Glucarate | cytosol | 1.2.1.3, 1.1.1.70 | sequence_2_65642_64101 | -
4-Trimethylammoniobutanal:NAD+ 1-oxidoreductase | H2O + NAD + 4-Trimethylammoniobutanal <=> 2 H+ + NADH + gamma-butyrobetaine | cytosol | 1.2.1.3, 1.1.1.70 | sequence_2_65642_64101 | -
3,4-Dihydroxyphenylacetaldehyde:NAD+ oxidoreductase | H2O + NAD + Protocatechuatealdehyde <=> 2 H+ + NADH + Homoprotocatechuate | cytosol | 1.2.1.5 | sequence_2_65642_64101 | -
(S)-Methylmalonate semialdehyde:NAD+ oxidoreductase | H2O + NAD + 3-Oxo-2-methylpropanoate <=> 2 H+ + NADH + Methylmalonate | cytosol | 1.2.1.3, 1.1.1.70 | sequence_2_65642_64101 | -
Imidazole acetaldehyde:NAD+ oxidoreductase | H2O + NAD + Imidazole acetaldehyde <=> 2 H+ + NADH + 4-Imidazoleacetate | cytosol | 1.2.1.3, 1.1.1.70 | sequence_2_65642_64101 | -
3alpha,7alpha-Dihydroxy-5beta-cholestan-26-al:NAD+ oxidoreductase | H2O + NAD + 3alpha,7alpha-Dihydroxy-5beta-cholestan-26-al <=> 2 H+ + NADH + 3alpha,7alpha-Dihydroxy-5beta-cholestanate | cytosol | 1.2.1.3, 1.1.1.70 | sequence_2_65642_64101 | -
3,4-Dihydroxymandelaldehyde:NAD+ oxidoreductase | H2O + NAD + 3,4-Dihydroxymandelaldehyde <=> 2 H+ + NADH + Dihydroxymandelic acid | cytosol | 1.2.1.5 | sequence_2_65642_64101 | -
3-Methoxy-4-hydroxyphenylglycolaldehyde:NAD+ oxidoreductase | H2O + NAD + 3-Methoxy-4-hydroxyphenylglycolaldehyde <=> 2 H+ + NADH + Vanillylmandelic acid | cytosol | 1.2.1.5 | sequence_2_65642_64101 | -
5-Hydroxyindoleacetaldehyde:NAD+ oxidoreductase | H2O + NAD + 5-Hydroxyindoleacetaldehyde <=> 2 H+ + NADH + 5-Hydroxyindoleacetate | cytosol | 1.2.1.3, 1.1.1.70 | sequence_2_65642_64101 | -
N4-Acetylaminobutanal:NAD+ oxidoreductase | H2O + NAD + N4-Acetylaminobutanal <=> 2 H+ + NADH + 4-Acetamidobutanoate | cytosol | 1.2.1.3, 1.1.1.70 | sequence_2_65642_64101 | -
Chloroacetaldehyde:NAD+ oxidoreductase | H2O + NAD + 2-Chloroethanal <=> 2 H+ + NADH + Chloroacetic acid | cytosol | 1.2.1.3, 1.1.1.70 | sequence_2_65642_64101 | -
Aldehyde:NAD+ oxidoreductase | H2O + NAD + Perillaldehyde <=> 2 H+ + NADH + Perillic acid | cytosol | 1.2.1.3, 1.1.1.70 | sequence_2_65642_64101 | -
1-octanal dehydrogenase (NAD+) | H2O + NAD + octanal <=> 2 H+ + NADH + octanoate | cytosol | 1.2.1.3, 1.1.1.70 | sequence_2_65642_64101 | -
fatty aldehyde dehydrogenase | H2O + NAD + 1-Octanal <=> 2 H+ + NADH + octanoate | cytosol | 1.2.1.3, 1.1.1.70 | sequence_2_65642_64101 | -
3-Butyn-1-al:NAD+ oxidoreductase | H2O + NAD + 3-Butyn-1-al <=> 2 H+ + NADH + 3-Butynoate | cytosol | 1.2.1.3, 1.1.1.70 | sequence_2_65642_64101 | -

Subsystem: hypotaurine degradation